One subsystem of filtered-Reactions.tbl (DriesClose/Validation-PaRMMoSaHN), a genome-scale metabolic model of an organism or community that the file does not name: 11 reactions and 2 genes.

reaction | equation | compartment | EC | gene rule | PMID
Adenosine:phosphate alpha-D-ribosyltransferase | Phosphate + Adenosine <=> Adenine + Ribose 1-phosphate | cytosol | 2.4.2.1 | MAHDIM_05750 | -
Deoxyadenosine:orthophosphate ribosyltransferase | Phosphate + Deoxyadenosine <=> Adenine + deoxyribose-1-phosphate | cytosol | 2.4.2.1 | MAHDIM_05750 | -
Deoxyguanosine:orthophosphate ribosyltransferase | Phosphate + Deoxyguanosine <=> Guanine + deoxyribose-1-phosphate | cytosol | 2.4.2.2, 2.4.2.4 | MAHDIM_05750 or MAHDIM_07850 | -
guanosine:phosphate alpha-D-ribosyltransferase | Phosphate + Guanosine <=> Ribose 1-phosphate + Guanine | cytosol | 2.4.2.1 | MAHDIM_05750 | -
inosine:phosphate alpha-D-ribosyltransferase | Phosphate + Inosine <=> Ribose 1-phosphate + HYXN | cytosol | 2.4.2.1 | MAHDIM_05750 | -
Deoxyinosine:orthophosphate ribosyltransferase | Phosphate + Deoxyinosine <=> HYXN + deoxyribose-1-phosphate | cytosol | 2.4.2.2, 2.4.2.4 | MAHDIM_05750 or MAHDIM_07850 | -
deoxyuridine:orthophosphate 2-deoxy-D-ribosyltransferase | Phosphate + Deoxyuridine <=> Uracil + deoxyribose-1-phosphate | cytosol | 2.4.2.2, 2.4.2.4 | MAHDIM_05750 or MAHDIM_07850 | -
purine-nucleoside:phosphate ribosyltransferase | Phosphate + Nebularine <=> Ribose 1-phosphate + Purine | cytosol | 2.4.2.1 | MAHDIM_05750 | -
N-Ribosylnicotinamide:orthophosphate ribosyltransferase | Phosphate + N-Ribosylnicotinamide => H+ + Ribose 1-phosphate + Nicotinamide | cytosol | 2.4.2.1 | MAHDIM_05750 | -
Nicotinate D-ribonucleoside:orthophosphate ribosyltransferase | Phosphate + Nicotinate D-ribonucleoside => H+ + Ribose 1-phosphate + Niacin | cytosol | 2.4.2.1 | MAHDIM_05750 | -
Xanthosine:orthophosphate ribosyltransferase | Phosphate + Xanthosine => Ribose 1-phosphate + XAN | cytosol | 2.4.2.1 | MAHDIM_05750 | -

Subsystem: arsenic detoxification (mammals)